Glyoxylate bypass in Bradyrhizobium diazoefficiens USDA 110
Subsystem of Bradyrhizobium_japonicum_USDA_110_SEED_model (yw595/SEED), a genome-scale metabolic model of Bradyrhizobium diazoefficiens USDA 110. It holds 3 reactions and 3 genes.

reaction | equation | compartment | EC | gene rule | PMID
rxn00328: 4-Hydroxy-2-oxoglutarate glyoxylate-lyase | 4-Hydroxy-2-oxoglutarate <=> Pyruvate + Glyoxalate | cytosol | 4.1.3.16 | peg.3923 | -
rxn00330: L-Malate glyoxylate-lyase (CoA-acetylating) | H2O + Acetyl-CoA + Glyoxalate => CoA + H+ + L-Malate | cytosol | 4.1.3.2 | peg.1474 | -
rxn00331: (3S)-3-Carboxy-3-hydroxypropanoyl-CoA glyoxylate-lyase | Malyl-CoA <=> Acetyl-CoA + Glyoxalate | cytosol | 4.1.3.24 | peg.499 | -